One subsystem of GCA_001729785.1 (dienerlab/2026_strain_course), a genome-scale metabolic model of an organism or community that the file does not name: 3 reactions and 3 genes.

1. Quinate:pyrroloquinoline-quinone 3-oxidoreductase, EC 1.1.5.8
   Pyrroloquinoline-quinone + Quinate → 5-Dehydroquinate + PQQH2  (cytosol)
   Genes: CP017183_1_1956 or CP017183_1_2014 or CP017183_1_739

2. Shikimate:pyrroloquinoline-quinone 3-oxidoreductase, EC 1.1.5.8
   Pyrroloquinoline-quinone + Shikimate → PQQH2 + 3-Dehydroshikimate  (cytosol)
   Genes: CP017183_1_1956 or CP017183_1_2014 or CP017183_1_739

3. quinate:quinone 3-oxidoreductase, EC 1.1.5.8
   Quinate + C15602 → 5-Dehydroquinate + Reduced quinone  (cytosol)
   Genes: CP017183_1_1956 or CP017183_1_2014 or CP017183_1_739

Subsystem: shikimate degradation I